One subsystem of EMBL GEMs Variovorax paradoxus EPS, a genome-scale metabolic model of Variovorax paradoxus EPS: 31 reactions and 22 genes.
The model file names no subsystems; reactions are grouped by the subsystem or pathway that their identifiers have in BiGG, VMH, KEGG or MetaCyc, so a group may be only a fragment of its pathway.

- H2O + Two disacharide linked murein units, pentapeptide crosslinked tetrapeptide (A2pm->D-ala) (middle of chain) -> Two linked disacharide pentapeptide and tetrapeptide murein units (uncrosslinked, middle of chain) in the periplasm. Murein D,D-endopeptidase (murein5px4p) (periplasm), encoded by WP_013540989.1 or WP_013544151.1.
- H2O + Three disacharide linked murein units (tetrapeptide crosslinked tetrapeptide (A2pm->D-ala) & tetrapeptide corsslinked tetrapeptide (A2pm->D-ala)) (middle of chain) -> Three disacharide linked murein units (tetrapeptide crosslinked tetrapeptide (A2pm->D-ala), one uncrosslinked tetrapaptide) (middle of chain) in the periplasm. Murein D,D-endopeptidase (murein4px4px4p) (periplasm), encoded by WP_013540989.1 or WP_013544151.1.
- Three disacharide linked murein units (tetrapeptide crosslinked tetrapeptide (A2pm->D-ala), one uncrosslinked tetrapaptide) (middle of chain) -> N-Acetyl-D-glucosamine(anhydrous)N-Acetylmuramyl-tetrapeptide + Two disacharide linked murein units, tetrapeptide corsslinked tetrapeptide (A2pm->D-ala) (middle of chain) in the periplasm. Murein lytic transglycosylase (murein4px4p4p) (periplasm), encoded by WP_013539024.1 or WP_013540627.1 or WP_013540681.1 or WP_013540944.1 or WP_013541924.1 or WP_013543192.1 or WP_013544213.1 or WP_080559355.1.
- N-Acetyl-D-glucosamine(anhydrous)N-Acetylmuramyl-tetrapeptide + H2O -> L-alanine-D-glutamate-meso-2,6-diaminoheptanedioate-D-alanine + N-Acetyl-D-glucosamine(anhydrous)N-Acetylmuramic acid in the periplasm. N-Acetyl-D-glucosamine(anhydrous)N-Acetylmuramyl-tetrapeptide amidase (periplasm), encoded by WP_013542361.1.
- L-alanine-D-glutamate-meso-2,6-diaminoheptanedioate-D-alanine + H2O -> L-alanine-D-glutamate-meso-2,6-diaminoheptanedioate + D-Alanine in the periplasm. Tetrapeptide L,D-carboxypeptidase (periplasm), no gene assigned.
- ATP [cytosol] + H2O [cytosol] + L-alanine-D-glutamate-meso-2,6-diaminoheptanedioate [periplasm] -> L-alanine-D-glutamate-meso-2,6-diaminoheptanedioate [cytosol] + ADP [cytosol] + H+ [cytosol] + Phosphate [cytosol]. Tripeptide (LalaDgluMdap) transport via ABC system (periplasm), no gene assigned.
- L-alanine-D-glutamate-meso-2,6-diaminoheptanedioate + ATP + UDP-N-acetylmuramate -> ADP + H+ + Phosphate + UDP-N-acetylmuramoyl-L-alanyl-D-gamma-glutamyl-meso-2,6-diaminopimelate in the cytosol. UDP-N-acetylmuramate:L-alanyl-gamma-D-glutamyl-meso-diaminopimelate ligase, encoded by WP_013539466.1.
- N-Acetyl-D-glucosamine(anhydrous)N-Acetylmuramic acid [periplasm] + H+ [periplasm] -> N-Acetyl-D-glucosamine(anhydrous)N-Acetylmuramic acid [cytosol] + H+ [cytosol]. GlcNAc-anhMurNAc transport in via proton symport (periplasm), encoded by WP_013538737.1.
- N-Acetyl-D-glucosamine(anhydrous)N-Acetylmuramic acid + H2O -> N-Acetyl-D-glucosamine + 1,6-anhydrous-N-Acetylmuramate in the cytosol. N-Acetyl-D-glucosamine(anhydrous)N-Acetylmuramyl beta -1,4-N-acetylglucosaminidase, encoded by WP_013540000.1.
- N-Acetyl-D-glucosamine + ATP -> N-Acetyl-D-glucosamine 6-phosphate + ADP + H+ in the cytosol. N-acetylglucosamine kinase (EC 2.7.1.59), no gene assigned.
- 1,6-anhydrous-N-Acetylmuramate + ATP + H2O -> N-acetylmuramate 6-phosphate + ADP + H+ in the cytosol. 1,6-anhydrous-N-Acetylmuramate kinase, encoded by WP_013543661.1.
- N-Acetyl-D-glucosamine(anhydrous)N-Acetylmuramyl-tetrapeptide [periplasm] + H+ [periplasm] -> N-Acetyl-D-glucosamine(anhydrous)N-Acetylmuramyl-tetrapeptide [cytosol] + H+ [cytosol]. GlcNAc-anhMurNAc tetrapeptide transport in via proton symport (periplasm), encoded by WP_013538737.1.
- N-Acetyl-D-glucosamine(anhydrous)N-Acetylmuramyl-tetrapeptide + H2O -> L-alanine-D-glutamate-meso-2,6-diaminoheptanedioate-D-alanine + N-Acetyl-D-glucosamine(anhydrous)N-Acetylmuramic acid in the cytosol. N-Acetyl-D-glucosamine(anhydrous)N-Acetylmuramyl-tetrapeptide amidase, encoded by WP_013539477.1.
- L-alanine-D-glutamate-meso-2,6-diaminoheptanedioate-D-alanine + H2O -> L-alanine-D-glutamate-meso-2,6-diaminoheptanedioate + D-Alanine in the cytosol. Tetrapeptide L,D-carboxypeptidase, encoded by WP_013541365.1.
- L-alanine-D-glutamate-meso-2,6-diaminoheptanedioate-D-alanine + ATP + UDP-N-acetylmuramate -> ADP + H+ + Phosphate + UDP-N-acetylmuramoyl-L-alanyl-D-gamma-glutamyl-meso-2,6-diaminopimelate-D-alanine in the cytosol. UDP-N-acetylmuramate:L-alanyl-gamma-D-glutamyl-meso-diaminopimelate-D-alanine ligase, encoded by WP_013539466.1.
- H2O + UDP-N-acetylmuramoyl-L-alanyl-D-gamma-glutamyl-meso-2,6-diaminopimelate-D-alanine -> D-Alanine + UDP-N-acetylmuramoyl-L-alanyl-D-gamma-glutamyl-meso-2,6-diaminopimelate in the cytosol. UDP-N-acetylmuramoyl-L-alanyl-D-gamma-glutamyl-meso-2,6-diaminopimelate-D-alanine L,D-carboxypeptidase, encoded by WP_013541365.1.
- N-Acetyl-D-glucosamine(anhydrous)N-Acetylmuramyl-tetrapeptide + H2O -> D-Alanine + N-Acetyl-D-glucosamine(anhydrous)N-Acetylmuramyl-tripeptide in the cytosol. N-Acetyl-D-glucosamine(anhydrous)N-Acetylmuramyl-tetrapeptide L,D-carboxypeptidase, encoded by WP_013541365.1.
- N-Acetyl-D-glucosamine(anhydrous)N-Acetylmuramyl-tripeptide + H2O -> L-alanine-D-glutamate-meso-2,6-diaminoheptanedioate + N-Acetyl-D-glucosamine(anhydrous)N-Acetylmuramic acid in the cytosol. N-Acetyl-D-glucosamine(anhydrous)N-Acetylmuramyl-tripeptide amidase, encoded by WP_013539477.1.
- N-Acetyl-D-glucosamine(anhydrous)N-Acetylmuramyl-tripeptide + H2O -> N-Acetyl-D-glucosamine + 1,6-anhydrous-N-Acetylmuramyl-tripeptide in the cytosol. N-Acetyl-D-glucosamine(anhydrous)N-Acetylmuramyl-tripeptide beta -1,4-N-acetylglucosaminidase, encoded by WP_013540000.1.
- 1,6-anhydrous-N-Acetylmuramyl-tripeptide + H2O -> L-alanine-D-glutamate-meso-2,6-diaminoheptanedioate + 1,6-anhydrous-N-Acetylmuramate in the cytosol. Anhydrous-N-Acetylmuramyl-tripeptide amidase, encoded by WP_013539477.1.
- N-Acetyl-D-glucosamine(anhydrous)N-Acetylmuramyl-tetrapeptide + H2O -> N-Acetyl-D-glucosamine + 1,6-anhydrous-N-Acetylmuramyl-tetrapeptide in the cytosol. N-Acetyl-D-glucosamine(anhydrous)N-Acetylmuramyl-tetrapeptide beta -1,4-N-acetylglucosaminidase, encoded by WP_013540000.1.
- 1,6-anhydrous-N-Acetylmuramyl-tetrapeptide + H2O -> L-alanine-D-glutamate-meso-2,6-diaminoheptanedioate-D-alanine + 1,6-anhydrous-N-Acetylmuramate in the cytosol. Anhydrous-N-Acetylmuramyl-tetrapeptide amidase, encoded by WP_013539477.1.
- 1,6-anhydrous-N-Acetylmuramyl-tetrapeptide + H2O -> D-Alanine + 1,6-anhydrous-N-Acetylmuramyl-tripeptide in the cytosol. Anhydrous-N-Acetylmuramyl-tetrapeptide L,D-carboxypeptidase, encoded by WP_013541365.1.
- H2O + Two disacharide linked murein units, tetrapeptide corsslinked tetrapeptide (A2pm->D-ala) (middle of chain) -> Two linked disacharide tetrapeptide murein units (uncrosslinked, middle of chain) in the periplasm. Murein D,D-endopeptidase (murein4px4p) (periplasm), encoded by WP_013540989.1 or WP_013544151.1.
- Two linked disacharide tetrapeptide murein units (uncrosslinked, middle of chain) -> 2 N-Acetyl-D-glucosamine(anhydrous)N-Acetylmuramyl-tetrapeptide in the periplasm. Murein lytic transglycosylase (murein4p4p) (periplasm), encoded by WP_013539024.1 or WP_013540627.1 or WP_013540681.1 or WP_013540944.1 or WP_013541924.1 or WP_013543192.1 or WP_013544213.1 or WP_080559355.1.
- H2O + Two disacharide linked murein units, tripeptide crosslinked tripeptide (A2pm->A2pm) (middle of chain) -> Two linked disacharide tripeptide murein units (uncrosslinked, middle of chain) in the periplasm. Murein L,D-endopeptidase (murein3px3p) (periplasm), encoded by WP_013539977.1 or WP_013543393.1 or WP_013543394.1 or WP_013543660.1 or WP_013544241.1.
- Two linked disacharide tripeptide murein units (uncrosslinked, middle of chain) -> 2 N-Acetyl-D-glucosamine(anhydrous)N-Acetylmuramyl-tripeptide in the periplasm. Murein lytic transglycosylase (murein3p3p) (periplasm), encoded by WP_013539024.1 or WP_013540627.1 or WP_013540681.1 or WP_013540944.1 or WP_013541924.1 or WP_013543192.1 or WP_013544213.1 or WP_080559355.1.
- N-Acetyl-D-glucosamine(anhydrous)N-Acetylmuramyl-tripeptide + H2O -> L-alanine-D-glutamate-meso-2,6-diaminoheptanedioate + N-Acetyl-D-glucosamine(anhydrous)N-Acetylmuramic acid in the periplasm. N-Acetyl-D-glucosamine(anhydrous)N-Acetylmuramyl-tripeptide amidase (periplasm), encoded by WP_013542361.1.
- N-Acetyl-D-glucosamine(anhydrous)N-Acetylmuramyl-tripeptide [periplasm] + H+ [periplasm] -> N-Acetyl-D-glucosamine(anhydrous)N-Acetylmuramyl-tripeptide [cytosol] + H+ [cytosol]. GlcNAc-anhMurNAc tripeptide transport in via proton symport (periplasm), encoded by WP_013538737.1.
- H2O + Two disacharide linked murein units, pentapeptide corsslinked tripeptide (A2pm->A2pm) (middle of chain) -> Two linked disacharide pentapeptide and tripeptide murein units (uncrosslinked, middle of chain) in the periplasm. Murein L,D-endopeptidase (murein5px3p) (periplasm), encoded by WP_013539977.1 or WP_013543393.1 or WP_013543394.1 or WP_013543660.1 or WP_013544241.1.
- Two linked disacharide tetrapeptide and tripeptide murein units (uncrosslinked, middle of chain) -> N-Acetyl-D-glucosamine(anhydrous)N-Acetylmuramyl-tripeptide + N-Acetyl-D-glucosamine(anhydrous)N-Acetylmuramyl-tetrapeptide in the periplasm. Murein lytic transglycosylase (murein4p3p) (periplasm), encoded by WP_013539024.1 or WP_013540627.1 or WP_013540681.1 or WP_013540944.1 or WP_013541924.1 or WP_013543192.1 or WP_013544213.1 or WP_080559355.1.

Genes: WP_013541365.1, WP_013539477.1, WP_013542361.1, WP_013540000.1, WP_013538737.1, WP_013543661.1, WP_013540989.1, WP_013544151.1, WP_013539977.1, WP_013543393.1, WP_013543394.1, WP_013543660.1, WP_013544241.1, WP_013539024.1, WP_013540627.1, WP_013540681.1, WP_013540944.1, WP_013541924.1, WP_013543192.1, WP_013544213.1, WP_080559355.1, WP_013539466.1

Subsystem: Murein Recycling